Plant polysaccharide degradation in Enterococcus faecium Aus0004
Subsystem of AGORA2 Enterococcus faecium Aus0004, a genome-scale metabolic model of Enterococcus faecium Aus0004, version 2.01. It holds 12 reactions and 18 genes.

reaction | equation | compartment | EC | gene rule | PMID
UDP-apiose:apigenin 7-O-beta-D-glucoside 2-O-beta-D-apiofuranosyltransferase | Apigenin 7-O-beta-D-glucoside + UDP-apiose <-> Apigenin 7-O-[beta-D-apiosyl-(1->2)-beta-D-glucoside] + H+ + UDP | cytosol | - | EFAU004_RS01165 | -
arabinotriose arabinosidase | Arabinotriose + 2 H2O -> 3 L-arabinose | extracellular space | 3.2.1.55 | arfA [WP_002287297.1] or E6A31_RS10690 [WP_002287289.1] or EFAU004_RS11780 or EFAU004_RS11805 | -
ATP:L-arabinose 1-phosphotransferase | L-arabinose + ATP <-> ADP + beta-L-Arabinose 1-phosphate | cytosol | - | WP_002288250.1 or EFAU004_RS01215 | -
Digalacturonate hydrolase | Digalacturonate + H2O <-> 2 D-Galacturonate | cytosol | - | WP_002296775.1 or EFAU004_RS01820 | -
a-galactosidase (melibiose) | H2O + Melibiose -> D-Galactose + D-glucose | cytosol | 3.2.1.22 | (EFAU004_RS07945 or E6A31_RS07485 [WP_002296412.1]) or (WP_002296810.1 or WP_002296814.1) | -
a-galactosidase (stachyose) | H2O + Stachyose <-> D-Galactose + Raffinose | cytosol | 3.2.1.22 | (EFAU004_RS07945 or E6A31_RS07485 [WP_002296412.1]) or (WP_002296814.1 or WP_002296810.1) | -
Raffinose galactohydrolase | H2O + Raffinose -> D-Galactose + Sucrose | cytosol | 3.2.1.22 | (EFAU004_RS07945 or E6A31_RS07485 [WP_002296412.1]) or (WP_002296814.1 or WP_002296810.1) | -
sucrose hydrolyzing enzyme | H2O + Sucrose -> D-Fructose + D-glucose | cytosol | 3.2.1.26 | E6A31_RS06595 [WP_002303818.1] or (EFAU004_RS12810 or E6A31_RS12080 [WP_002285985.1]) | -
Beta-2-1 fructan degradation, extracellular | 2 H2O + Kestose (2 fru, 1 glc inulin-type fructo-oligosaccharide) -> 2 D-Fructose + D-glucose | extracellular space | 3.2.1.65 | - | -
Beta-2-1 fructan degradation, extracellular | 4 H2O + Kestopentaose (4 fru, 1 glc inulin-type fructo-oligosaccharide) -> 4 D-Fructose + D-glucose | extracellular space | 3.2.1.65 | - | -
Beta-2-1 fructan degradation, extracellular | 3 H2O + Kestotetraose (3 fru, 1 glc inulin-type fructo-oligosaccharide) -> 3 D-Fructose + D-glucose | extracellular space | 3.2.1.65 | - | -
Vicianin hydrolase | Benzaldehyde cyanohydrin + Vicianose <-> H2O + (R)-Vicianin | cytosol | - | EFAU004_RS06360 or WP_002303716.1 | -

Genes: EFAU004_RS01165, arfA, E6A31_RS10690, EFAU004_RS11780, EFAU004_RS11805, WP_002288250.1, EFAU004_RS01215, WP_002296775.1, EFAU004_RS01820, EFAU004_RS07945, E6A31_RS07485, WP_002296810.1, WP_002296814.1, E6A31_RS06595, EFAU004_RS12810, E6A31_RS12080, EFAU004_RS06360, WP_002303716.1